Selenocompound metabolism - Myxococcus sp. SDU36
KEGG pathway myk00450
Organism: Myxococcus sp. SDU36 (Prokaryotes > Bacteria > Myxococcota > Myxococcus)
Projected from a reference pathway through KEGG orthologs, so not all of it need apply to this organism.
Only part of this genome's gene assignments is listed here.
Class: Metabolism > Metabolism of other amino acids

## Reactions
  Hydrogen selenide => Selenophosphoric acid. ATP + Hydrogen selenide + H2O <=> AMP + Selenophosphoric acid + Orthophosphate (R03595, EC 2.7.9.3). Catalysed by selenide, water dikinase: selD (KGD87_36255).
  Selenate => Adenylyl selenate. ATP + Selenate <=> Diphosphate + Adenylyl selenate (R04929, EC 2.7.7.4). Catalysed by sulfate adenylyltransferase subunit 2: cysD (KGD87_00810).
